Tryptophan metabolism in an organism or community that the file does not name
Subsystem of S47_minglc_871_04-11-2021 (andreas-wagner-uzh/community-assembly-2022), a genome-scale metabolic model of an organism or community that the file does not name. It holds 8 reactions.
The model file names no subsystems; reactions are grouped by the subsystem or pathway that their identifiers have in BiGG, VMH, KEGG or MetaCyc, so a group may be only a fragment of its pathway.

reaction | equation | compartment | EC | gene rule | PMID
3-Hydroxy-L-kynurenine hydrolase | H2O + 3-Hydroxy-L-kynurenine => L-Alanine + 3-Hydroxyanthranilate | cytosol | - | - | -
L-Tryptophan,tetrahydrobiopterin:oxygen oxidoreductase | O2 + L-Tryptophan + Tetrahydrobiopterin => H2O + Dihydrobiopterin + 5-Hydroxy-L-tryptophan | cytosol | - | - | -
L-tryptophan:oxygen 2,3-oxidoreductase (decyclizing) | O2 + L-Tryptophan => N-Formylkynurenine | cytosol | - | - | -
N-Formyl-L-kynurenine amidohydrolase | H2O + N-Formylkynurenine => for + L-Kynurenine | cytosol | - | - | -
Formylkynurenine hydrolase | H2O + N-Formylkynurenine => L-Alanine + Formylanthranilate | cytosol | - | - | -
rxn02989 | H2O + quln <=> 2-Amino-3-carboxymuconate semialdehyde | cytosol | - | - | -
2-Amino-3-carboxymuconate semialdehyde carboxy-lyase | 2-Amino-3-carboxymuconate semialdehyde => CO2 + 2-Aminomuconate semialdehyde | cytosol | - | - | -
2-Aminophenol:oxygen oxidoreductase | 3 O2 + 4 o-Aminophenol => 6 H2O + 2 Isophenoxazine | cytosol | - | - | -